2-methylpropene degradation in Phenylobacterium zucineum
Subsystem of Phenylobacterium-zucineum (paromita98/RECONSTRUCTION-OF-GENOME-SCALE-METABOLIC-MODEL), a genome-scale metabolic model of Phenylobacterium zucineum. It holds 26 reactions and 12 genes.

1. Acetyl-CoA:acetyl-CoA C-acetyltransferase, EC 2.3.1.9
   2 Acetyl-CoA ⇌ CoA + Acetoacetyl-CoA  (cytosol)
   Genes: NC_011144_1_1249111_1247864 or NC_011144_1_2245783_2244569 or NC_011144_1_2677146_2675965 or NC_011144_1_2871891_2870728 or NC_011144_1_3651534_3652730 or NC_011144_1_438655_439815 or NC_011144_1_840349_839177

2. (S)-3-Hydroxybutanoyl-CoA:NAD+ oxidoreductase, EC 1.1.1.35
   NAD + (S)-3-Hydroxybutyryl-CoA ⇌ H+ + NADH + Acetoacetyl-CoA  (cytosol)
   Genes: NC_011144_1_3649523_3651433

3. butanoyl-CoA:acetyl-CoA C-butanoyltransferase, EC 2.3.1.9, 2.3.1.16
   Acetyl-CoA + Butyryl-CoA ⇌ CoA + 3-Oxohexanoyl-CoA  (cytosol)
   Genes: NC_011144_1_3651537_3652730 or NC_011144_1_438649_439815

4. (S)-Hydroxyhexanoyl-CoA:NAD+ oxidoreductase, EC 1.1.1.35
   NAD + (S)-Hydroxyhexanoyl-CoA ⇌ H+ + NADH + 3-Oxohexanoyl-CoA  (cytosol)
   Genes: NC_011144_1_3649523_3651433

5. (S)-3-Hydroxyhexadecanoyl-CoA:NAD+ oxidoreductase, EC 1.1.1.35
   NAD + (S)-3-Hydroxyhexadecanoyl-CoA ⇌ H+ + NADH + 3-Oxopalmitoyl-CoA  (cytosol)
   Genes: NC_011144_1_3649523_3651433

6. (S)-3-Hydroxydodecanoyl-CoA:NAD+ oxidoreductase, EC 1.1.1.35
   NAD + (S)-3-Hydroxydodecanoyl-CoA ⇌ H+ + NADH + 3-Oxododecanoyl-CoA  (cytosol)
   Genes: NC_011144_1_3649523_3651433

7. (S)-Hydroxydecanoyl-CoA:NAD+ oxidoreductase, EC 1.1.1.35
   NAD + (S)-Hydroxydecanoyl-CoA ⇌ H+ + NADH + 3-Oxodecanoyl-CoA  (cytosol)
   Genes: NC_011144_1_3649523_3651433

8. (S)-Hydroxyoctanoyl-CoA:NAD+ oxidoreductase, EC 1.1.1.35
   NAD + (S)-Hydroxyoctanoyl-CoA ⇌ H+ + NADH + 3-Oxooctanoyl-CoA  (cytosol)
   Genes: NC_011144_1_3649523_3651433

9. 3alpha,7alpha,24-trihydroxy-5beta-cholestanoyl-CoA:NAD+ oxidoreductase, EC 1.1.1.35
   NAD + 3alpha,7alpha,24-Trihydroxy-5beta-cholestanoyl-CoA ⇌ H+ + NADH + 3alpha,7alpha-Dihydroxy-5beta-24-oxocholestanoyl-CoA  (cytosol)
   Genes: NC_011144_1_3649523_3651433

10. 3alpha,7alpha,12alpha,24-tetrahydroxy-5beta-cholestanoyl-CoA:NAD+ oxidoreductase, EC 1.1.1.35
   NAD + 3alpha,7alpha,12alpha,24-Tetrahydroxy-5beta-cholestanoyl-CoA ⇌ H+ + NADH + 3alpha,7alpha,12alpha-Trihydroxy-5beta-24-oxocholestanoyl-CoA  (cytosol)
   Genes: NC_011144_1_3649523_3651433

11. 3alpha,7alpha,12alpha,24-tetrahydroxy-5beta-cholestanoyl-CoA:NAD+ oxidoreductase, EC 1.1.1.35
   NAD + (24R,25R)-3alpha,7alpha,12alpha,24-Tetrahydroxy-5beta-cholestan-26- oyl-CoA ⇌ H+ + NADH + 3alpha,7alpha,12alpha-Trihydroxy-5beta-24-oxocholestanoyl-CoA  (cytosol)
   Genes: NC_011144_1_3649523_3651433

12. (3S)-3-Hydroxyacyl-CoA:NAD+ oxidoreductase, EC 1.1.1.35
   NAD + (Hydroxymethylphenyl)succinyl-CoA ⇌ H+ + NADH + Benzoylsuccinyl-CoA  (cytosol)
   Genes: NC_011144_1_3649523_3651433

13. ethylene oxide hydrolase, EC 3.3.2.10
   H2O + Ethylene oxide → 1,2-Ethanediol  (cytosol)
   Genes: NC_011144_1_1283360_1284310

14. (S)-3-hydroxyacyl-CoA:NAD+ oxidoreductase, EC 1.1.1.35
   H+ + NADH + 3-Oxoadipyl-CoA → NAD + (3S)-3-Hydroxyadipyl-CoA  (cytosol)
   Genes: NC_011144_1_3649523_3651433

15. 14,15-EET hydrolase, EC 3.3.2.10
   H2O + 14,15-EET ⇌ 14,15-DHET  (cytosol)
   Genes: NC_011144_1_1283360_1284310

16. 11,12-EET hydrolase, EC 3.3.2.10
   H2O + 11,12-EET ⇌ 11,12-DHET  (cytosol)
   Genes: NC_011144_1_1283360_1284310

17. 8,9-EET hydrolase, EC 3.3.2.10
   H2O + 8,9-EET ⇌ 8,9-DHET  (cytosol)
   Genes: NC_011144_1_1283360_1284310

18. 5,6-EET hydrolase, EC 3.3.2.10
   H2O + 5,6-EET ⇌ 5,6-DHET  (cytosol)
   Genes: NC_011144_1_1283360_1284310

19. (3S)-3-Hydroxyacyl-CoA:NAD+ oxidoreductase, EC 1.1.1.35
   NAD + (S)-3-Hydroxyacyl-CoA ⇌ H+ + NADH + 3-Oxoacyl-CoA  (cytosol)
   Genes: NC_011144_1_3649523_3651433

20. (S)-3-Hydroxytetradecanoyl-CoA:NAD+ oxidoreductase, EC 1.1.1.35
   H+ + NADH + 3-Oxotetradecanoyl-CoA → NAD + (S)-3-Hydroxytetradecanoyl-CoA  (cytosol)
   Genes: NC_011144_1_3649523_3651433

21. rxn07680, EC 1.1.1.35
   NAD + 3-Hydroxy-OPC8-CoA ⇌ H+ + NADH + 3-Oxo-OPC8-CoA  (cytosol)
   Genes: NC_011144_1_3649523_3651433

22. rxn07684, EC 1.1.1.35
   NAD + 3-Hydroxy-OPC6-CoA ⇌ H+ + NADH + 3-Oxo-OPC6-CoA  (cytosol)
   Genes: NC_011144_1_3649523_3651433

23. rxn07688, EC 1.1.1.35
   NAD + 3-Hydroxy-OPC4-CoA ⇌ H+ + NADH + 3-Oxo-OPC4-CoA  (cytosol)
   Genes: NC_011144_1_3649523_3651433

24. 3-hydroxy-5-methylhex-4-enoyl-CoA:NAD+ oxidoreductase, EC 1.1.1.35
   NAD + 3-Hydroxy-5-methylhex-4-enoyl-CoA ⇌ H+ + NADH + 5-Methyl-3-oxo-4-hexenoyl-CoA  (cytosol)
   Genes: NC_011144_1_3649523_3651433

25. 3-hydroxyacyl-CoA dehydrogenase (3-oxooctadecanoyl-CoA), EC 1.1.1.35
   NAD + (S)-3-Hydroxyoctadecanoyl-CoA → H+ + NADH + 3-Oxostearoyl-CoA  (cytosol)
   Genes: NC_011144_1_3649523_3651433

26. 3-Hydroxy-2-methylpropanoate:NAD+ oxidoreductase, EC 1.1.1.35
   NAD + (2R)-3-hydroxy-2-methylpropanoate ⇌ H+ + NADH + (2S)-2-methyl-3-oxopropanoate  (cytosol)
   Genes: NC_011144_1_3649523_3651433 or NC_011144_1_1883576_1882701